iCZ843_H_2 (abzuniga22/gem3): Tyrosine, Tryptophan, and Phenylalanine Metabolism
Organism: an organism or community that the file does not name
3 reactions and 4 genes.
The model file names no subsystems; reactions are grouped by the subsystem or pathway that their identifiers have in BiGG, VMH, KEGG or MetaCyc, so a group may be only a fragment of its pathway.

- 2-Dehydro-3-deoxy-D-arabino-heptonate 7-phosphate → 3-Dehydroquinate + Phosphate in the chloroplast. 3-dehydroquinate synthase (EC 4.2.3.4), encoded by maker_Scaffold_474-snap-gene-0.116.
- 1-(2-Carboxyphenylamino)-1-deoxy-D-ribulose 5-phosphate + H+ → C'-(3-Indolyl)-glycerol 3-phosphate + CO2 + H2O in the chloroplast. indole-3-glycerol-phosphate synthase (EC 4.1.1.48), encoded by maker_Scaffold_63-augustus-gene-0.32.
- 3-(4-Hydroxyphenyl)pyruvate + L-Glutamate → 2-Oxoglutarate + L-Tyrosine in the cytoplasm. tyrosine transaminase (EC 2.6.1.1, 2.6.1.5, 2.6.1.57), encoded by (maker_Scaffold_855-augustus-gene-0.28) or (maker_Scaffold_1084-augustus-gene-0.39).